Alanine, aspartate and glutamate metabolism in Frankia sp. (strain CcI3)
Subsystem of Path2Models BMID000000141196, a genome-scale metabolic model of Frankia sp. (strain CcI3). It holds 31 reactions and 58 genes.
The model assigns no subsystems; reactions are grouped by the KEGG pathway of their KEGG reaction, so a group may be only a fragment of its pathway. Arrows are two-way because the pipeline did not curate directions.

1. 5-phosphoribosylamine:diphosphate phospho-alpha-D-ribosyltransferase (glutamate-amidating) (MNXR55597_i), EC 2.4.2.14
   H2O + L-glutamine zwitterion + 5-phosphoribosyl diphosphate <-> diphosphate(3-) + 5-phosphonato-D-ribosylaminium(1-) + L-glutamate  (intracellular)
   Genes: Francci3_0094 or MetaCyc_GI1F_95_MONOMER
   KEGG R01072

2. hydrogen-carbonate:L-glutamine amido-ligase (ADP-forming, carbamate-phosphorylating) (MNXR33037_i), EC 6.3.5.5
   H2O + 2 ATP + L-glutamine zwitterion + bicarbonate <-> 2 H(+) + carbamoyl phosphate(2-) + 2 ADP + L-glutamate + phosphate  (intracellular)
   Genes: Francci3_3198 or Francci3_3199 or MetaCyc_GI1F_715_MONOMER or MetaCyc_GI1F_1007_MONOMER or MetaCyc_GI1F_1559_MONOMER or MetaCyc_GI1F_2960_MONOMER or MetaCyc_GI1F_3239_MONOMER or MetaCyc_GI1F_3240_MONOMER
   KEGG R00575

3. carbamoyl-phosphate:L-aspartate carbamoyltransferase (MNXR856_i), EC 2.1.3.2
   H(+) + N-carbamoyl-L-aspartate(2-) + phosphate <-> carbamoyl phosphate(2-) + L-aspartate(1-)  (intracellular)
   Genes: Francci3_3202 or MetaCyc_GI1F_3243_MONOMER
   KEGG R01397

4. IMP:L-aspartate ligase (GDP-forming) (MNXR54990_i), EC 6.3.4.4
   H(+) + IMP(2-) + L-aspartate(1-) + GTP <-> 2 H(+) + GDP(2-) + N(6)-(1,2-dicarboxylatoethyl)-AMP(4-) + phosphate  (intracellular)
   Genes: Francci3_4368 or MetaCyc_GI1F_4435_MONOMER
   KEGG R01135

5. N6-(1,2-dicarboxyethyl)AMP AMP-lyase (fumarate-forming) (MNXR514_i), EC 4.3.2.2
   AMP + fumarate(2-) <-> N(6)-(1,2-dicarboxylatoethyl)-AMP(4-)  (intracellular)
   Genes: Francci3_4372 or MetaCyc_GI1F_4439_MONOMER
   KEGG R01083

6. L-aspartate:L-glutamine amido-ligase (AMP-forming) (MNXR33036_i), EC 6.3.5.4
   H2O + ATP + L-glutamine zwitterion + L-aspartate(1-) <-> H(+) + diphosphate(3-) + AMP + L-asparagine zwitterion + L-glutamate  (intracellular)
   Genes: Francci3_2103 or Francci3_2910 or Francci3_2986 or Francci3_3012 or Francci3_3013 or MetaCyc_GI1F_2135_MONOMER or MetaCyc_GI1F_2136_MONOMER or MetaCyc_GI1F_2944_MONOMER or MetaCyc_GI1F_3020_MONOMER
   KEGG R00578

7. L-aspartate:ammonia ligase (AMP-forming) (MNXR844_i), EC 6.3.1.1, 6.3.5.4
   H(+) + diphosphate(3-) + AMP + L-asparagine zwitterion <-> NH4(+) + ATP + L-aspartate(1-)  (intracellular)
   Genes: Francci3_2103 or Francci3_2910 or Francci3_2986 or MetaCyc_GI1F_2135_MONOMER or MetaCyc_GI1F_2136_MONOMER or MetaCyc_GI1F_2944_MONOMER or MetaCyc_GI1F_3020_MONOMER
   KEGG R00483

8. L-Aspartic acid:oxygen oxidoreductase (deaminating) (MNXR863_i), EC 1.4.3.15, 1.4.3.16, 1.4.3.2
   H2O + dioxygen + L-aspartate(1-) <-> NH4(+) + hydrogen peroxide + oxaloacetate  (intracellular)
   Genes: Francci3_4377
   KEGG R00357

9. L-glutamate:NAD+ oxidoreductase (deaminating) (MNXR32818_i), EC 1.4.1.2, 1.4.1.3, 1.4.1.4
   H2O + NAD(+) + L-glutamate <-> H(+) + NADH(2-) + NH4(+) + 2-oxoglutarate  (intracellular)
   Genes: Francci3_4390 or Francci3_3012 or Francci3_3013
   KEGG R00243

10. L-Alanine:2-oxoglutarate aminotransferase (MNXR32635_i), EC 2.6.1.2
   pyruvate + L-glutamate <-> 2-oxoglutarate + L-alanine zwitterion  (intracellular)
   Genes: Francci3_0064
   KEGG R00258

11. L-Glutamate:NADP+ oxidoreductase (transaminating) (MNXR31609_i), EC 1.4.1.13
   H(+) + 2-oxoglutarate + L-glutamine zwitterion + NADPH <-> NADP(+) + 2 L-glutamate  (intracellular)
   Genes: Francci3_3012 or Francci3_3013 or Francci3_4390 or Francci3_2103 or Francci3_2910 or Francci3_2986
   KEGG R00114

12. L-glutamate:NAD+ oxidoreductase (transaminating) (MNXR31608_i), EC 1.4.1.14
   H(+) + NADH(2-) + 2-oxoglutarate + L-glutamine zwitterion <-> NAD(+) + 2 L-glutamate  (intracellular)
   Genes: Francci3_3012 or Francci3_3013 or Francci3_4390 or Francci3_2103 or Francci3_2910 or Francci3_2986 or MetaCyc_GI1F_3047_MONOMER or MetaCyc_GI1F_3048_MONOMER
   KEGG R00093

13. L-Glutamate:NADP+ oxidoreductase (deaminating) (MNXR33333_i), EC 1.4.1.13, 1.4.1.2, 1.4.1.3, 1.4.1.4
   H2O + NADP(+) + L-glutamate <-> H(+) + NH4(+) + 2-oxoglutarate + NADPH  (intracellular)
   Genes: Francci3_4390 or Francci3_3012 or Francci3_3013
   KEGG R00248

14. 4-aminobutanoate:2-oxoglutarate aminotransferase (MNXR30569_i), EC 2.6.1.19
   4-oxobutanoate + L-glutamate <-> 4-aminobutanoate + 2-oxoglutarate  (intracellular)
   Genes: Francci3_3824 or MetaCyc_GI1F_3875_MONOMER
   KEGG R01648

15. L-glutamate 1-carboxy-lyase (4-aminobutanoate-forming) (MNXR31600_i), EC 4.1.1.15, 4.1.1.19
   H(+) + L-glutamate <-> CO(2) + 4-aminobutanoate  (intracellular)
   Genes: Francci3_0181 or MetaCyc_GI1F_186_MONOMER
   KEGG R00261

16. 4-aminobutyrate transaminase (pyruvate dependent) (MNXR22781_i), EC 2.6.1.-, 2.6.1.96
   4-oxobutanoate + L-alanine zwitterion <-> 4-aminobutanoate + pyruvate  (intracellular)
   Genes: Francci3_3824
   KEGG R10178

17. L-Alanine:glyoxylate aminotransferase (MNXR574_i), EC 2.6.1.44
   pyruvate + glycine <-> L-alanine zwitterion + glyoxylate  (intracellular)
   Genes: Francci3_0064
   KEGG R00369

18. L-Alanine:NAD+ oxidoreductase (deaminating) (MNXR621_i), EC 1.4.1.1
   H2O + L-alanine zwitterion + NAD(+) <-> H(+) + NADH(2-) + NH4(+) + pyruvate  (intracellular)
   Genes: Francci3_0064 or MetaCyc_GI1F_2980_MONOMER
   KEGG R00396

19. (S)-1-pyrroline-5-carboxylate:NAD+ oxidoreductase (MNXR32068_i), EC 1.5.1.-, 1.5.1.12
   2 H2O + (S)-1-pyrroline-5-carboxylate + NAD(+) <-> H(+) + NADH(2-) + L-glutamate  (intracellular)
   Genes: Francci3_2822
   KEGG R00707

20. L-Glutamate:ammonia ligase (ADP-forming) (MNXR32767_i), EC 6.3.1.2
   H(+) + L-glutamine zwitterion + ADP + phosphate <-> NH4(+) + ATP + L-glutamate  (intracellular)
   Genes: Francci3_0315 or Francci3_3142 or Francci3_3143 or Francci3_3145 or Francci3_4059 or MetaCyc_GI1F_324_MONOMER or MetaCyc_GI1F_3179_MONOMER or MetaCyc_GI1F_3180_MONOMER or MetaCyc_GI1F_3182_MONOMER or MetaCyc_GI1F_4113_MONOMER
   KEGG R00253

21. (S)-1-pyrroline-5-carboxylate:NADP+ oxidoreductase (MNXR32829_i), EC 1.5.1.12
   2 H2O + (S)-1-pyrroline-5-carboxylate + NADP(+) <-> H(+) + NADPH + L-glutamate  (intracellular)
   Genes: Francci3_2822 or MetaCyc_GI1F_2856_MONOMER
   KEGG R00708

22. L-glutamine:D-fructose-6-phosphate isomerase (deaminating) (MNXR37162_i), EC 2.6.1.16
   L-glutamine zwitterion + beta-D-fructofuranose 6-phosphate(2-) <-> 2-ammonio-2-deoxy-D-glucopyranose 6-phosphate(1-) + L-glutamate  (intracellular)
   Genes: Francci3_0617 or MetaCyc_GI1F_634_MONOMER
   KEGG R00768

23. L-Glutamine amidohydrolase (MNXR32746_i), EC 1.4.1.13, 1.4.7.1, 3.5.1.2, 3.5.1.38, 4.3.3.6, 6.3.5.4, 6.3.5.5
   H2O + L-glutamine zwitterion <-> NH4(+) + L-glutamate  (intracellular)
   Genes: Francci3_0315 or Francci3_3142 or Francci3_3143 or Francci3_3145 or Francci3_4059 or MetaCyc_GI1F_715_MONOMER or MetaCyc_GI1F_1007_MONOMER or MetaCyc_GI1F_1395_MONOMER or MetaCyc_GI1F_1559_MONOMER or MetaCyc_GI1F_2135_MONOMER or MetaCyc_GI1F_2960_MONOMER or MetaCyc_GI1F_2136_MONOMER or MetaCyc_GI1F_2944_MONOMER or MetaCyc_GI1F_3020_MONOMER or MetaCyc_GI1F_3239_MONOMER or MetaCyc_GI1F_3240_MONOMER
   KEGG R00256

24. L-Aspartate:2-oxoglutarate aminotransferase (MNXR32641_i), EC 2.6.1.1
   oxaloacetate + L-glutamate <-> 2-oxoglutarate + L-aspartate(1-)  (intracellular)
   Genes: MetaCyc_GI1F_582_MONOMER
   KEGG R00355

25. L-Citrulline:L-aspartate ligase (AMP-forming) (MNXR783_i), EC 6.3.4.5
   H(+) + diphosphate(3-) + AMP + (N(omega)-L-arginino)succinate(1-) <-> L-citrulline zwitterion + ATP + L-aspartate(1-)  (intracellular)
   Genes: Francci3_3169 or MetaCyc_GI1F_3209_MONOMER
   KEGG R01954

26. L-Asparagine amidohydrolase (MNXR842_i), EC 3.5.1.1, 3.5.1.38, 3.5.5.4
   NH4(+) + L-aspartate(1-) <-> L-asparagine zwitterion + H2O  (intracellular)
   Genes: Francci3_2103 or Francci3_2910 or Francci3_2986 or MetaCyc_GI1F_347_MONOMER
   KEGG R00485

27. L-alanine:oxaloacetate aminotransferase (MNXR14595_i), EC 2.6.1.12
   pyruvate + L-aspartate(1-) <-> L-alanine zwitterion + oxaloacetate  (intracellular)
   Genes: Francci3_0064
   KEGG R00400

28. Carbon-dioxide:ammonia ligase (ADP-forming,carbamate-phosphorylating) (MNXR6370_i), EC 6.3.4.16
   3 H(+) + carbamoyl phosphate(2-) + 2 ADP + phosphate <-> CO(2) + NH4(+) + H2O + 2 ATP  (intracellular)
   Genes: MetaCyc_GI1F_715_MONOMER or MetaCyc_GI1F_1007_MONOMER or MetaCyc_GI1F_1559_MONOMER or MetaCyc_GI1F_2960_MONOMER
   KEGG R00149

29. Succinate-semialdehyde:NAD+ oxidoreductase (MNXR4909_i), EC 1.2.1.16, 1.2.1.24
   2 H(+) + NADH(2-) + succinate(2-) <-> 4-oxobutanoate + H2O + NAD(+)  (intracellular)
   Genes: MetaCyc_GI1F_891_MONOMER
   KEGG R00713

30. Succinate-semialdehyde:NADP+ oxidoreductase (MNXR4910_i), EC 1.2.1.16, 1.2.1.79
   2 H(+) + succinate(2-) + NADPH <-> 4-oxobutanoate + H2O + NADP(+)  (intracellular)
   Genes: MetaCyc_GI1F_3876_MONOMER
   KEGG R00714

31. 2-(Nomega-L-arginino)succinate arginine-lyase (fumarate-forming) (MNXR782_i), EC 4.3.2.1
   L-argininium(1+) + fumarate(2-) <-> (N(omega)-L-arginino)succinate(1-)  (intracellular)
   Genes: Francci3_3168 or MetaCyc_GI1F_3208_MONOMER
   KEGG R01086